AGORA2 Helicobacter pylori Hp H 21: genome-scale metabolic model of Helicobacter pylori Hp H 21 (version 2.01)
AGORA2 reconstructs the metabolism of human-associated microbes: drafts from KBase/ModelSEED refined with the DEMETER pipeline (Heinken et al. 2023, PMID 36658342).

The model has 1296 reactions, 1341 metabolites and 625 genes. Metabolites by compartment: cytoplasm 1117, extracellular 112, periplasm 112.
Reactions are grouped by the subsystem they have in other AGORA2 strains.

Subsystems (reactions, genes):
- Transport, periplasmatic: 215, 0
- Glycerophospholipid metabolism: 149, 36
- Exchange/demand reaction: 126, 105
- Fatty acid synthesis: 99, 6
- Nucleotide interconversion: 53, 29
- Cell wall biosynthesis: 35, 26
- Lipopolysaccharide biosynthesis: 31, 23
- Folate metabolism: 25, 21
- Arginine and proline metabolism: 24, 32
- Glycolysis/gluconeogenesis: 20, 19
- Ubiquinone and other terpenoid-quinone biosynthesis: 19, 8
- Peptide metabolism: 18, 2
- Xenobiotics metabolism: 18, 10
- Pentose phosphate pathway: 18, 15
- Valine, leucine, and isoleucine metabolism: 15, 8
- Citric acid cycle: 15, 17
- Glycine, serine, alanine, and threonine metabolism: 15, 17
- NAD metabolism: 15, 12
- Terpenoid backbone biosynthesis: 14, 9
- Lysine metabolism: 13, 17
- Tryptophan metabolism: 13, 20
- Methionine and cysteine metabolism: 13, 12
- Flavonoid, isoflavonoid, and polyphenol metabolism: 13, 8
- Vitamin B6 metabolism: 12, 13
- Purine catabolism: 12, 12
- CoA synthesis: 11, 10
- Purine synthesis: 11, 6
- Miscellaneous: 11, 21
- Vitamin B2 metabolism: 11, 10
- Fatty acid oxidation: 10, 7
- Vitamin B12 metabolism: 10, 1
- Pyruvate metabolism: 10, 18
- Aminosugar metabolism: 10, 12
- Alanine and aspartate metabolism: 10, 10
- Phenylalanine metabolism: 10, 12
- Pyrimidine synthesis: 9, 11
- Glutathione metabolism: 8, 5
- Biotin metabolism: 8, 8
- Heme synthesis: 8, 8
- Fructose and mannose metabolism: 8, 10
- Pyrimidine catabolism: 7, 6
- Propanoate metabolism: 7, 10
- Glutamate metabolism: 7, 8
- Thiamine metabolism: 7, 12
- Tyrosine metabolism: 6, 7
- Pentose and glucuronate interconversions: 6, 7
- Respiration: 6, 6
- Sulfur metabolism: 5, 7
- Urea cycle: 5, 8
- Nucleotide sugar metabolism: 4, 2
- Phenylpropanoid biosynthesis: 4, 2
- Drug metabolism: 4, 1
- Galactose metabolism: 4, 8
- Cholesterol metabolism: 4, 3
- O-glycan degradation: 4, 1
- Vitamin A metabolism: 4, 5
- Beta-alanine metabolism: 3, 4
- N-glycan degradation: 3, 3
- Bile acid metabolism: 3, 1
- Tetrahydrobiopterin metabolism: 3, 3
- Methane metabolism: 3, 2
- Inositol phosphate metabolism: 3, 4
- ROS detoxification: 3, 7
- Ascorbate and aldarate metabolism: 2, 3
- Zeatin biosynthesis: 2, 2
- Aminobenzoate degradation: 2, 2
- Nucleotide salvage pathway: 2, 3
- Atrazine degradation: 2, 2
- Oxidative phosphorylation: 2, 3
- Squalene and cholesterol synthesis: 2, 3
- tRNA Charging: 2, 3
- Glyoxylate and dicarboxylate metabolism: 2, 1
- Selenoamino acid metabolism: 2, 2
- Histidine metabolism: 2, 3
- Taurine and hypotaurine metabolism: 2, 4
- Histone phosphorylation: 2, 4
- Limonene and pinene degradation: 2, 2
- Unassigned: 2, 1
- Benzoate degradation: 1, 1
- Butanoate metabolism: 1, 1
- Carbon fixation pathways in prokaryotes: 1, 2
- Plant polysaccharide degradation: 1, 1
- Steroid metabolism: 1, 1
- Transport, extracellular: 1, 0
- C5-branched dibasic acid metabolism: 1, 2
- Geraniol degradation: 1, 2
- Sphingolipid metabolism: 1, 2
- Naphthalene degradation: 1, 1
- Cyanoamino acid metabolism: 1, 2
- Starch and sucrose metabolism: 1, 1
- Isoquinoline alkaloid biosynthesis: 1, 1
- Others: 1, 2
- Bile acid synthesis: 1, 2
- Reactions with no subsystem: 1, 0